C4GEM_v3 (hageman/DigiGEM): Butanoate metabolism
Organism: an organism or community that the file does not name
18 reactions.

- 2 Acetyl-CoA <-> Acetoacetyl-CoA + CoA in the mitochondrion. acetyl-CoA C-acyltransferase, putative / 3-ketoacyl-CoA thiolase, putative (EC 2.3.1.9), no gene assigned.
- 2 Acetyl-CoA <-> Acetoacetyl-CoA + CoA in the plastid. acetyl-CoA C-acyltransferase, putative / 3-ketoacyl-CoA thiolase, putative (EC 2.3.1.9), no gene assigned.
- 2 Acetyl-CoA <-> Acetoacetyl-CoA + CoA in the peroxisome. acetyl-CoA C-acyltransferase, putative / 3-ketoacyl-CoA thiolase, putative (EC 2.3.1.9), no gene assigned.
- L-Glutamate -> 4-Aminobutanoate + CO2 in the cytosol. glutamate decarboxylase 2 (GAD 2) (EC 4.1.1.15), no gene assigned.
- H2O + NAD+ + Succinate semialdehyde <-> H+ + NADH + Succinate in the cytosol. succinate-semialdehyde dehydrogenase (SSADH1), no gene assigned.
- (S)-3-Hydroxy-3-methylglutaryl-CoA <-> Acetoacetate + Acetyl-CoA in the cytosol. hydroxymethylglutaryl-CoA lyase, putative / 3-hydroxy-3-methylglutarate-CoA lyase, putative / HMG-CoA lyase, putative (EC 4.1.3.4), no gene assigned.
- 2 Acetyl-CoA <-> Acetoacetyl-CoA + CoA in the cytosol. acetyl-CoA C-acyltransferase, putative / 3-ketoacyl-CoA thiolase, putative (EC 2.3.1.16), no gene assigned.
- (S)-3-Hydroxybutanoyl-CoA + NADP+ <-> Acetoacetyl-CoA + H+ + NADPH in the cytosol. 3-hydroxybutyryl-CoA dehydrogenase, putative (EC 1.1.1.157), no gene assigned.
- (S)-3-Hydroxy-3-methylglutaryl-CoA + CoA <-> Acetoacetyl-CoA + Acetyl-CoA + H2O in the cytosol. hydroxymethylglutaryl-CoA synthase / HMG-CoA synthase / 3-hydroxy-3-methylglutaryl coenzyme A synthase (EC 2.3.3.10), no gene assigned.
- (R)-Acetoin + H+ + NADH -> (R,R)-Butane-2,3-diol + NAD+ in the cytosol. D-lactate dehydrogenase (D-LCR) (DLD) family (EC 1.1.1.4), no gene assigned.
- Crotonoyl-CoA + H2O <-> (S)-3-Hydroxybutanoyl-CoA in the peroxisome. enoyl-CoA hydratase/isomerase family protein (EC 4.2.1.17), no gene assigned.
- (R)-3-Hydroxybutanoyl-CoA -> CoA + Poly-beta-hydroxybutyrate in the cytosol. poly(R)-hydroxyalkanoic acid synthase, class I;Acyltransferases (EC 2.3.1.-), no gene assigned.
- (R)-3-Hydroxybutanoyl-CoA -> CoA + Poly-beta-hydroxybutyrate in the mitochondrion. poly(R)-hydroxyalkanoic acid synthase, class I;Acyltransferases (EC 2.3.1.-), no gene assigned.
- (R)-3-Hydroxybutanoyl-CoA -> CoA + Poly-beta-hydroxybutyrate in the plastid. poly(R)-hydroxyalkanoic acid synthase, class I;Acyltransferases (EC 2.3.1.-), no gene assigned.
- (R)-3-Hydroxybutanoyl-CoA -> CoA + Poly-beta-hydroxybutyrate in the peroxisome. poly(R)-hydroxyalkanoic acid synthase, class I;Acyltransferases (EC 2.3.1.-), no gene assigned.
- 3-Butyn-1-al + H2O + NAD+ -> 3-Butynoate + NADH in the cytosol. aldehyde dehydrogenase, mitochondrial (ALDH3) (EC 1.2.1.3), no gene assigned.
- Pyruvate + Thiamin diphosphate -> 2-(alpha-Hydroxyethyl)thiamine diphosphate + CO2 in the cytosol. pyruvate dehydrogenase E1 component alpha subunit, chloroplast (EC 4.1.1.1), no gene assigned.
- 2-(alpha-Hydroxyethyl)thiamine diphosphate + Pyruvate -> 2-Acetolactate + Thiamin diphosphate in the cytosol. acetolactate synthase, chloroplast / acetohydroxy-acid synthase (ALS) (EC 2.2.1.6), no gene assigned.